Pathway: Carbon metabolism - Stieleria magnilauensis
KEGG pathway smae01200
Organism: Stieleria magnilauensis (Prokaryotes > Bacteria > Planctomycetota > Stieleria)
The steps and any description are KEGG's general ones. This genome's genes are matched to them by orthology.
Only part of this genome's gene assignments is listed here.
Class: Pathway map

Pentose phosphate pathway (Pentose phosphate cycle) (module M00004, complete in this genome):
(1) beta-D-Glucose 6-phosphate => D-Glucono-1,5-lactone 6-phosphate. beta-D-Glucose 6-phosphate + NADP+ <=> D-Glucono-1,5-lactone 6-phosphate + NADPH + H+ (R02736, EC 1.1.1.363, 1.1.1.49). Catalysed by glucose-6-phosphate 1-dehydrogenase: zwf (TBK1r_19950). Alternatively: beta-D-Glucose 6-phosphate + NAD+ <=> D-Glucono-1,5-lactone 6-phosphate + NADH + H+ (R10907, EC 1.1.1.363). Catalysed by glucose-6-phosphate 1-dehydrogenase: zwf.
(2) D-Glucono-1,5-lactone 6-phosphate => 6-Phospho-D-gluconate. D-Glucono-1,5-lactone 6-phosphate + H2O <=> 6-Phospho-D-gluconate (R02035, EC 3.1.1.31). Catalysed by 6-phosphogluconolactonase: pgl_2 (TBK1r_31940); 6-phosphogluconolactonase: pgl_1 (TBK1r_24280), pgl_3 (TBK1r_54490), pgl_4 (TBK1r_68460).
(3) 6-Phospho-D-gluconate => D-Ribulose 5-phosphate. 6-Phospho-D-gluconate + NADP+ <=> D-Ribulose 5-phosphate + CO2 + NADPH + H+ (R01528, EC 1.1.1.44). Catalysed by 6-phosphogluconate dehydrogenase: gndA (TBK1r_19780). Alternatively: 6-Phospho-D-gluconate + NAD+ <=> D-Ribulose 5-phosphate + CO2 + NADH + H+ (R10221, EC 1.1.1.343). Catalysed by 6-phosphogluconate dehydrogenase: gndA.
(4) D-Ribulose 5-phosphate <=> D-Xylulose 5-phosphate (R01529, EC 5.1.3.1). Catalysed by ribulose-phosphate 3-epimerase: rpe (TBK1r_24540).
(5) From the product of step 3: D-Ribulose 5-phosphate <=> D-Ribose 5-phosphate. D-Ribose 5-phosphate <=> D-Ribulose 5-phosphate (R01056, EC 5.3.1.6). Catalysed by ribose 5-phosphate isomerase B: rpiB_1 (TBK1r_65370), rpiB_2 (TBK1r_66720).
(6) D-Ribose 5-phosphate + D-Xylulose 5-phosphate <=> Sedoheptulose 7-phosphate + D-Glyceraldehyde 3-phosphate. Sedoheptulose 7-phosphate + D-Glyceraldehyde 3-phosphate <=> D-Ribose 5-phosphate + D-Xylulose 5-phosphate (R01641, EC 2.2.1.1). Catalysed by transketolase: tkt (TBK1r_58420).
(7) Sedoheptulose 7-phosphate + D-Glyceraldehyde 3-phosphate <=> D-Erythrose 4-phosphate + D-Fructose 6-phosphate (R08575, EC 2.2.1.2). Catalysed by transaldolase: tal_1 (TBK1r_00030), tal_3 (TBK1r_72250).
(8) D-Erythrose 4-phosphate + D-Xylulose 5-phosphate <=> D-Fructose 6-phosphate + D-Glyceraldehyde 3-phosphate. D-Fructose 6-phosphate + D-Glyceraldehyde 3-phosphate <=> D-Erythrose 4-phosphate + D-Xylulose 5-phosphate (R01067, EC 2.2.1.1). Catalysed by transketolase: tkt.
(9) D-Fructose 6-phosphate <=> alpha-D-Glucose 6-phosphate. alpha-D-Glucose 6-phosphate <=> D-Fructose 6-phosphate (R13199, EC 5.3.1.9). Catalysed by glucose-6-phosphate isomerase: pgi_2 (TBK1r_73760).
(10) alpha-D-Glucose 6-phosphate <=> beta-D-Glucose 6-phosphate (R02739, EC 5.3.1.9). Catalysed by glucose-6-phosphate isomerase: pgi_2.

Glycolysis (Embden-Meyerhof pathway), glucose => pyruvate (module M00001, complete in this genome):
(1) alpha-D-Glucose => alpha-D-Glucose 6-phosphate. ATP + alpha-D-Glucose <=> ADP + alpha-D-Glucose 6-phosphate (R01786, EC 2.7.1.2). Catalysed by glucokinase: glcK_1 (TBK1r_33250), glcK_2 (TBK1r_38330), mak (TBK1r_55500), glcK_3 (TBK1r_71390).
(2) alpha-D-Glucose 6-phosphate <=> D-Fructose 6-phosphate. Reaction R13199 (pgi_2), as in step 9 of module M00004.
(3) D-Fructose 6-phosphate => D-Fructose 1,6-bisphosphate. ATP + D-Fructose 6-phosphate <=> ADP + D-Fructose 1,6-bisphosphate (R00756, EC 2.7.1.11). Catalysed by ATP-dependent phosphofructokinase / diphosphate-dependent phosphofructokinase: pfp_2 (TBK1r_33390), pfkA1 (TBK1r_67640).
(4) D-Fructose 1,6-bisphosphate <=> Glycerone phosphate + D-Glyceraldehyde 3-phosphate (R01068, EC 4.1.2.13). Catalysed by fructose-bisphosphate aldolase, class II: fda (TBK1r_66640); fructose-bisphosphate aldolase, class I: fbaB (TBK1r_00340).
(5) Glycerone phosphate <=> D-Glyceraldehyde 3-phosphate. Reaction R01015.
(6) D-Glyceraldehyde 3-phosphate <=> 3-Phospho-D-glyceroyl phosphate. D-Glyceraldehyde 3-phosphate + Orthophosphate + NAD+ <=> 3-Phospho-D-glyceroyl phosphate + NADH + H+ (R01061, EC 1.2.1.12). Catalysed by glyceraldehyde 3-phosphate dehydrogenase (phosphorylating): gapA (TBK1r_32430).
(7) 3-Phospho-D-glyceroyl phosphate <=> 3-Phospho-D-glycerate. ATP + 3-Phospho-D-glycerate <=> ADP + 3-Phospho-D-glyceroyl phosphate (R01512, EC 2.7.2.3). Catalysed by phosphoglycerate kinase: pgk (TBK1r_76950).
(8) 3-Phospho-D-glycerate <=> 2-Phospho-D-glycerate. 2-Phospho-D-glycerate <=> 3-Phospho-D-glycerate (R01518, EC 5.4.2.12). Catalysed by 2,3-bisphosphoglycerate-independent phosphoglycerate mutase: gpmI (TBK1r_07890).
(9) 2-Phospho-D-glycerate <=> Phosphoenolpyruvate. 2-Phospho-D-glycerate <=> Phosphoenolpyruvate + H2O (R00658, EC 4.2.1.11). Catalysed by enolase 1/2/3: eno (TBK1r_04170).
(10) Phosphoenolpyruvate => Pyruvate. ATP + Pyruvate <=> ADP + Phosphoenolpyruvate (R00200, EC 2.7.1.40). Catalysed by pyruvate kinase: pyk_1 (TBK1r_31380), pyk_2 (TBK1r_71340).

Citrate cycle (TCA cycle, Krebs cycle) (module M00009, complete in this genome):
(1) Acetyl-CoA + Oxaloacetate <=> Citrate. Citrate + CoA <=> Acetyl-CoA + H2O + Oxaloacetate (R00351, EC 2.3.3.1). Catalysed by citrate synthase: gltA2_1 (TBK1r_31580), gltA2_2 (TBK1r_75180).
(2) Citrate => Isocitrate. Citrate <=> cis-Aconitate + H2O (R01325, EC 4.2.1.3). Catalysed by aconitate hydratase A / 2-methylisocitrate dehydratase: acn (TBK1r_04240). Then: Isocitrate <=> cis-Aconitate + H2O (R01900, EC 4.2.1.3). Catalysed by aconitate hydratase A / 2-methylisocitrate dehydratase: acn. Alternatively: Citrate <=> Isocitrate (R01324, EC 4.2.1.3). Catalysed by aconitate hydratase A / 2-methylisocitrate dehydratase: acn.
(3) Isocitrate => 2-Oxoglutarate. Isocitrate + NADP+ <=> Oxalosuccinate + NADPH + H+ (R01899, EC 1.1.1.42). Catalysed by isocitrate dehydrogenase: icd (TBK1r_07900). Then: Oxalosuccinate <=> 2-Oxoglutarate + CO2 (R00268, EC 1.1.1.42). Catalysed by isocitrate dehydrogenase: icd. Alternatively: Isocitrate + NADP+ <=> 2-Oxoglutarate + CO2 + NADPH + H+ (R00267, EC 1.1.1.42). Catalysed by isocitrate dehydrogenase: icd.
(4) 2-Oxoglutarate + Enzyme N6-(lipoyl)lysine => [Dihydrolipoyllysine-residue succinyltransferase] S-succinyldihydrolipoyllysine. 2-Oxoglutarate + Thiamin diphosphate <=> 3-Carboxy-1-hydroxypropyl-ThPP + CO2 (R00621, EC 1.2.4.2). Catalysed by 2-oxoglutarate dehydrogenase E1 component: sucA (TBK1r_57850). Then: 3-Carboxy-1-hydroxypropyl-ThPP + Enzyme N6-(lipoyl)lysine <=> [Dihydrolipoyllysine-residue succinyltransferase] S-succinyldihydrolipoyllysine + Thiamin diphosphate (R03316, EC 1.2.4.2). Catalysed by 2-oxoglutarate dehydrogenase E1 component: sucA. Alternatively: 2-Oxoglutarate + Enzyme N6-(lipoyl)lysine <=> [Dihydrolipoyllysine-residue succinyltransferase] S-succinyldihydrolipoyllysine + CO2 (R01700, EC 1.2.4.2). Catalysed by 2-oxoglutarate dehydrogenase E1 component: sucA.
(5) [Dihydrolipoyllysine-residue succinyltransferase] S-succinyldihydrolipoyllysine => Succinyl-CoA + Enzyme N6-(dihydrolipoyl)lysine. Succinyl-CoA + Enzyme N6-(dihydrolipoyl)lysine <=> CoA + [Dihydrolipoyllysine-residue succinyltransferase] S-succinyldihydrolipoyllysine (R02570, EC 2.3.1.61). Catalysed by 2-oxoglutarate dehydrogenase E2 component (dihydrolipoamide succinyltransferase): sucB (TBK1r_77520).
(6) Enzyme N6-(dihydrolipoyl)lysine => Enzyme N6-(lipoyl)lysine. Enzyme N6-(dihydrolipoyl)lysine + NAD+ <=> Enzyme N6-(lipoyl)lysine + NADH + H+ (R07618, EC 1.8.1.4). Catalysed by dihydrolipoyl dehydrogenase: lpdA (TBK1r_29560), lpd (TBK1r_36260).
* Alternative to steps 4-5: 2-Oxoglutarate <=> Succinyl-CoA. 2 Reduced ferredoxin + Succinyl-CoA + CO2 + 2 H+ <=> 2 Oxidized ferredoxin + 2-Oxoglutarate + CoA (R01197, EC 1.2.7.11, 1.2.7.3). Catalysed by 2-oxoglutarate/2-oxoacid ferredoxin oxidoreductase subunit alpha: korA (TBK1r_04430); 2-oxoglutarate/2-oxoacid ferredoxin oxidoreductase subunit beta: korB (TBK1r_04420).
(7) Succinyl-CoA <=> Succinate. ATP + Succinate + CoA <=> ADP + Orthophosphate + Succinyl-CoA (R00405, EC 6.2.1.5). Catalysed by succinyl-CoA synthetase alpha subunit: sucD_2 (TBK1r_55600); succinyl-CoA synthetase beta subunit: sucC (TBK1r_55590).
(8) Succinate <=> Fumarate. Quinone + Succinate <=> Hydroquinone + Fumarate (R02164, EC 1.3.5.1). Catalysed by succinate dehydrogenase flavoprotein subunit: frdA (TBK1r_11500); succinate dehydrogenase iron-sulfur subunit: frdB (TBK1r_11490); succinate dehydrogenase cytochrome b subunit: sdhC (TBK1r_11510).
(9) Fumarate <=> (S)-Malate. (S)-Malate <=> Fumarate + H2O (R01082, EC 4.2.1.2). Catalysed by fumarate hydratase, class II: fumC (TBK1r_53950).
(10) (S)-Malate <=> Oxaloacetate. (S)-Malate + NAD+ <=> Oxaloacetate + NADH + H+ (R00342, EC 1.1.1.37). Catalysed by malate dehydrogenase: mdh (TBK1r_65400).

Glycine cleavage system (module M00621, complete in this genome):
(1) Glycine + Lipoylprotein <=> [Protein]-S8-aminomethyldihydrolipoyllysine + CO2 (R03425, EC 1.4.4.2). Catalysed by glycine cleavage system P protein (glycine dehydrogenase): gcvP (TBK1r_74620).
(2) [Protein]-S8-aminomethyldihydrolipoyllysine + Tetrahydrofolate <=> Dihydrolipoylprotein + 5,10-Methylenetetrahydrofolate + Ammonia (R04125, EC 2.1.2.10). Catalysed by glycine cleavage system T protein (aminomethyltransferase): gcvT (TBK1r_70940).
(3) Dihydrolipoylprotein => Lipoylprotein. Dihydrolipoylprotein + NAD+ <=> Lipoylprotein + NADH + H+ (R03815, EC 1.8.1.4). Catalysed by dihydrolipoyl dehydrogenase: lpdA, lpd.
(4) From the substrate of step 2: Glycine + Tetrahydrofolate => Ammonia + 5,10-Methylenetetrahydrofolate. Glycine + Tetrahydrofolate + NAD+ <=> 5,10-Methylenetetrahydrofolate + Ammonia + CO2 + NADH + H+ (R01221, EC 1.4.1.27). Catalysed by glycine cleavage system P protein (glycine dehydrogenase): gcvP; dihydrolipoyl dehydrogenase: lpdA, lpd; glycine cleavage system T protein (aminomethyltransferase): gcvT; glycine cleavage system H protein: gcvH_1 (TBK1r_16680), gcvH_2 (TBK1r_70950).

Pyruvate oxidation, pyruvate => acetyl-CoA (module M00307, complete in this genome):
(1) Pyruvate + Thiamin diphosphate => 2-(alpha-Hydroxyethyl)thiamine diphosphate. Pyruvate + Thiamin diphosphate <=> 2-(alpha-Hydroxyethyl)thiamine diphosphate + CO2 (R00014, EC 1.2.4.1). Catalysed by pyruvate dehydrogenase E1 component: aceE (TBK1r_09580).
(2) 2-(alpha-Hydroxyethyl)thiamine diphosphate + Enzyme N6-(lipoyl)lysine <=> [Dihydrolipoyllysine-residue acetyltransferase] S-acetyldihydrolipoyllysine + Thiamin diphosphate (R03270, EC 1.2.4.1). Catalysed by pyruvate dehydrogenase E1 component: aceE.
(3) [Dihydrolipoyllysine-residue acetyltransferase] S-acetyldihydrolipoyllysine => Acetyl-CoA + Enzyme N6-(dihydrolipoyl)lysine. Acetyl-CoA + Enzyme N6-(dihydrolipoyl)lysine <=> CoA + [Dihydrolipoyllysine-residue acetyltransferase] S-acetyldihydrolipoyllysine (R02569, EC 2.3.1.12). Catalysed by pyruvate dehydrogenase E2 component (dihydrolipoyllysine-residue acetyltransferase): pdhC (TBK1r_09590).
* Alternative to steps 1-3: Pyruvate => Acetyl-CoA. Pyruvate + CoA + NAD+ <=> Acetyl-CoA + CO2 + NADH + H+ (R00209, EC 1.2.1.104). Catalysed by pyruvate dehydrogenase E1 component: aceE; dihydrolipoyl dehydrogenase: lpdA, lpd; pyruvate dehydrogenase E2 component (dihydrolipoyllysine-residue acetyltransferase): pdhC. Alternatively: 2 Reduced ferredoxin + Acetyl-CoA + CO2 + 2 H+ <=> 2 Oxidized ferredoxin + Pyruvate + CoA (R01196, EC 1.2.7.1, 1.2.7.11). Catalysed by 2-oxoglutarate/2-oxoacid ferredoxin oxidoreductase subunit alpha: korA; 2-oxoglutarate/2-oxoacid ferredoxin oxidoreductase subunit beta: korB; pyruvate-ferredoxin/flavodoxin oxidoreductase: nifJ (TBK1r_22650). Alternatively: Pyruvate + CoA + Oxidized flavodoxin <=> Acetyl-CoA + CO2 + Reduced flavodoxin (R10866, EC 1.2.8.1). Catalysed by pyruvate-ferredoxin/flavodoxin oxidoreductase: nifJ.
(4) Enzyme N6-(dihydrolipoyl)lysine => Enzyme N6-(lipoyl)lysine. Reaction R07618 (lpdA, lpd), as in step 6 of module M00009.

Cysteine biosynthesis, serine => cysteine (module M00021, complete in this genome):
(1) L-Serine => O-Acetyl-L-serine. L-Serine + Acetyl-CoA <=> O-Acetyl-L-serine + CoA (R00586, EC 2.3.1.30). Catalysed by serine O-acetyltransferase: cysE (TBK1r_33560).
(2) O-Acetyl-L-serine + Hydrogen sulfide => L-Cysteine. O-Acetyl-L-serine + Hydrogen sulfide <=> L-Cysteine + Acetate (R00897, EC 2.5.1.47). Catalysed by cysteine synthase: cysK1 (TBK1r_04410).

Phosphate acetyltransferase-acetate kinase pathway, acetyl-CoA => acetate (module M00579, complete in this genome):
(1) Acetyl-CoA <=> Acetyl phosphate. Acetyl-CoA + Orthophosphate <=> CoA + Acetyl phosphate (R00230, EC 2.3.1.8). Catalysed by phosphate acetyltransferase: pta (TBK1r_03660); putative phosphotransacetylase: pduL (TBK1r_31000).
(2) Acetyl phosphate <=> Acetate. ATP + Acetate <=> ADP + Acetyl phosphate (R00315, EC 2.7.2.1). Catalysed by acetate kinase: ackA_1 (TBK1r_03650), ackA_2 (TBK1r_30970).

Reductive citrate cycle (Arnon-Buchanan cycle) (module M00173, partly present):
(1) Acetyl-CoA <=> Pyruvate. Reaction R01196 (korA, korB, nifJ), as in the alternative to steps 1-3 of module M00307. Alternatively: Reaction R10866 (nifJ), as in the alternative to steps 1-3 of module M00307.
(2) Pyruvate => Phosphoenolpyruvate. ATP + Pyruvate + Orthophosphate <=> AMP + Phosphoenolpyruvate + Diphosphate (R00206, EC 2.7.9.1). Catalysed by pyruvate, orthophosphate dikinase: ppdK (TBK1r_55780).
(3) Phosphoenolpyruvate => Oxaloacetate. Reaction R00345.
* Alternative to steps 2-3: Pyruvate => Oxaloacetate. ATP + Pyruvate + HCO3- <=> ADP + Orthophosphate + Oxaloacetate (R00344, EC 6.4.1.1). Catalysed by pyruvate carboxylase: cfiB (TBK1r_21960); pyruvate carboxylase subunit B: cfiA (TBK1r_00830).
(4) Oxaloacetate <=> (S)-Malate. Reaction R00342 (mdh), as in step 10 of module M00009.
(5) (S)-Malate <=> Fumarate. Reaction R01082 (fumC), as in step 9 of module M00009.
(6) Fumarate <=> Succinate. Reaction R02164 (frdA, frdB, sdhC), as in step 8 of module M00009.
(7) Succinate <=> Succinyl-CoA. Reaction R00405 (sucD_2, sucC), as in step 7 of module M00009.
(8) Succinyl-CoA <=> 2-Oxoglutarate. Reaction R01197 (korA, korB), as in the alternative to steps 4-5 of module M00009.
(9) 2-Oxoglutarate <=> Isocitrate. Reaction R00267 (icd), as in step 3 of module M00009.
(10) Isocitrate => cis-Aconitate. Reaction R01900 (acn), as in step 2 of module M00009.
(11) cis-Aconitate => Citrate. Reaction R01325 (acn), as in step 2 of module M00009.
(12) Citrate => (3S)-Citryl-CoA. Reaction R01322.
(13) (3S)-Citryl-CoA => Oxaloacetate + Acetyl-CoA. Reaction R00354.

Semi-phosphorylative Entner-Doudoroff pathway, gluconate => glycerate-3P (module M00308, partly present):
(1) D-Gluconic acid => 2-Dehydro-3-deoxy-D-gluconate. Reaction R01538.
(2) 2-Dehydro-3-deoxy-D-gluconate => 2-Dehydro-3-deoxy-6-phospho-D-gluconate. ATP + 2-Dehydro-3-deoxy-D-gluconate <=> ADP + 2-Dehydro-3-deoxy-6-phospho-D-gluconate (R01541, EC 2.7.1.45). Catalysed by 2-dehydro-3-deoxygluconokinase: kdgK_1 (TBK1r_40520), kdgK_2 (TBK1r_54520).
(3) 2-Dehydro-3-deoxy-6-phospho-D-gluconate <=> D-Glyceraldehyde 3-phosphate + Pyruvate (R05605, EC 4.1.2.14). Catalysed by 2-dehydro-3-deoxyphosphogluconate aldolase / (4S)-4-hydroxy-2-oxoglutarate aldolase: eda (TBK1r_54510).
(4) D-Glyceraldehyde 3-phosphate <=> 3-Phospho-D-glyceroyl phosphate. Reaction R01061 (gapA), as in step 6 of module M00001.
(5) 3-Phospho-D-glyceroyl phosphate <=> 3-Phospho-D-glycerate. Reaction R01512 (pgk), as in step 7 of module M00001.

Serine biosynthesis, glycerate-3P => serine (module M00020, partly present):
(1) 3-Phospho-D-glycerate => 3-Phosphonooxypyruvate. 3-Phospho-D-glycerate + NAD+ <=> 3-Phosphonooxypyruvate + NADH + H+ (R01513, EC 1.1.1.95). Catalysed by D-3-phosphoglycerate dehydrogenase / 2-oxoglutarate reductase: serA (TBK1r_69560).
(2) 3-Phosphonooxypyruvate => O-Phospho-L-serine. O-Phospho-L-serine + 2-Oxoglutarate <=> 3-Phosphonooxypyruvate + L-Glutamate (R04173, EC 2.6.1.52). Catalysed by phosphoserine aminotransferase: serC (TBK1r_69550).
(3) O-Phospho-L-serine => L-Serine. Reaction R00582.

Propanoyl-CoA metabolism, propanoyl-CoA => succinyl-CoA (module M00741, partly present):
(1) Propanoyl-CoA => (S)-Methylmalonyl-CoA. ATP + Propanoyl-CoA + HCO3- <=> ADP + Orthophosphate + (S)-Methylmalonyl-CoA (R01859, EC 6.4.1.3). Catalysed by propionyl-CoA carboxylase alpha subunit: accA1 (TBK1r_34550); propionyl-CoA carboxylase beta subunit: accD5 (TBK1r_34540).
(2) (S)-Methylmalonyl-CoA => (R)-Methylmalonyl-CoA. Reaction R02765.
(3) (R)-Methylmalonyl-CoA <=> Succinyl-CoA (R00833, EC 5.4.99.2). Catalysed by methylmalonyl-CoA mutase: mutB (TBK1r_34410), mutA (TBK1r_34420).

Further reactions:
* Acetyl-CoA => Malonyl-CoA. ATP + Acetyl-CoA + HCO3- <=> ADP + Orthophosphate + Malonyl-CoA (R00742, EC 6.4.1.2). Catalysed by acetyl-CoA carboxylase, biotin carboxylase subunit: accC (TBK1r_21550); acetyl-CoA carboxylase carboxyl transferase subunit beta: accD (TBK1r_79190); acetyl-CoA carboxylase biotin carboxyl carrier protein: accB (TBK1r_21540).
* 3-Hydroxypropionyl-CoA => Propenoyl-CoA. 3-Hydroxypropionyl-CoA <=> Propenoyl-CoA + H2O (R03045, EC 4.2.1.17). Catalysed by 3-hydroxyacyl-CoA dehydrogenase / enoyl-CoA hydratase / 3-hydroxybutyryl-CoA epimerase: fadJ (TBK1r_02310); 3-hydroxyacyl-CoA dehydrogenase / enoyl-CoA hydratase / 3-hydroxybutyryl-CoA epimerase / enoyl-CoA isomerase: fadB (TBK1r_11560).
* Crotonoyl-CoA <=> (S)-3-Hydroxybutanoyl-CoA. (S)-3-Hydroxybutanoyl-CoA <=> Crotonoyl-CoA + H2O (R03026, EC 4.2.1.150, 4.2.1.17). Catalysed by short-chain-enoyl-CoA hydratase: echA8 (TBK1r_32330); 3-hydroxyacyl-CoA dehydrogenase / enoyl-CoA hydratase / 3-hydroxybutyryl-CoA epimerase: fadJ; 3-hydroxyacyl-CoA dehydrogenase / enoyl-CoA hydratase / 3-hydroxybutyryl-CoA epimerase / enoyl-CoA isomerase: fadB.
* (S)-3-Hydroxybutanoyl-CoA <=> Acetoacetyl-CoA. (S)-3-Hydroxybutanoyl-CoA + NAD+ <=> Acetoacetyl-CoA + NADH + H+ (R01975, EC 1.1.1.35). Catalysed by 3-hydroxyacyl-CoA dehydrogenase / enoyl-CoA hydratase / 3-hydroxybutyryl-CoA epimerase: fadJ; 3-hydroxyacyl-CoA dehydrogenase / enoyl-CoA hydratase / 3-hydroxybutyryl-CoA epimerase / enoyl-CoA isomerase: fadB.
* Acetoacetyl-CoA <=> Acetyl-CoA. 2 Acetyl-CoA <=> CoA + Acetoacetyl-CoA (R00238, EC 2.3.1.9). Catalysed by acetyl-CoA C-acetyltransferase: bktB (TBK1r_34480).
* D-Erythrose 4-phosphate + Glycerone phosphate => Sedoheptulose 1,7-bisphosphate. Sedoheptulose 1,7-bisphosphate <=> Glycerone phosphate + D-Erythrose 4-phosphate (R01829, EC 4.1.2.13). Catalysed by fructose-bisphosphate aldolase, class II: fda; fructose-bisphosphate aldolase, class I: fbaB.
* Glyoxylate + L-Glutamate => 2-Oxoglutarate + Glycine. Glycine + 2-Oxoglutarate <=> Glyoxylate + L-Glutamate (R00372, EC 2.6.1.44). Catalysed by alanine-glyoxylate transaminase / serine-glyoxylate transaminase / serine-pyruvate transaminase: pucG (TBK1r_61830).
* Glyoxylate => Glycine. L-Alanine + Glyoxylate <=> Pyruvate + Glycine (R00369, EC 2.6.1.44). Catalysed by alanine-glyoxylate transaminase / serine-glyoxylate transaminase / serine-pyruvate transaminase: pucG.
* Glycine => L-Serine. 5,10-Methylenetetrahydrofolate + Glycine + H2O <=> Tetrahydrofolate + L-Serine (R00945, EC 2.1.2.1). Catalysed by glycine hydroxymethyltransferase: glyA (TBK1r_21460).
* L-Serine + Glyoxylate <=> Hydroxypyruvate + Glycine (R00588, EC 2.6.1.45). Catalysed by alanine-glyoxylate transaminase / serine-glyoxylate transaminase / serine-pyruvate transaminase: pucG.
* CO2 <=> Formylmethanofuran. Formylmethanofuran + 2 Oxidized ferredoxin + H2O <=> Methanofuran + 2 Reduced ferredoxin + CO2 + 2 H+ (R03015, EC 1.2.7.12). Catalysed by formylmethanofuran dehydrogenase subunit A: fhcA (TBK1r_22030); formylmethanofuran dehydrogenase subunit C: fhcC (TBK1r_22050).
* Formylmethanofuran => 5-Formyl-5,6,7,8-tetrahydromethanopterin. Formylmethanofuran + 5,6,7,8-Tetrahydromethanopterin <=> Methanofuran + 5-Formyl-5,6,7,8-tetrahydromethanopterin (R03390, EC 2.3.1.101). Catalysed by formylmethanofuran--tetrahydromethanopterin N-formyltransferase: fhcD (TBK1r_22040).
* 5-Formyl-5,6,7,8-tetrahydromethanopterin <=> 5,10-Methenyltetrahydromethanopterin. 5,10-Methenyltetrahydromethanopterin + H2O <=> 5-Formyl-5,6,7,8-tetrahydromethanopterin + H+ (R03464, EC 3.5.4.27). Catalysed by methenyltetrahydromethanopterin cyclohydrolase: mch (TBK1r_12050).
* Acetate => Acetyl-CoA. ATP + Acetate + CoA <=> AMP + Diphosphate + Acetyl-CoA (R00235, EC 6.2.1.1). Catalysed by acetyl-CoA synthetase: acsA_1 (TBK1r_13180).
* 10-Formyltetrahydrofolate => 5,10-Methenyltetrahydrofolate. 5,10-Methenyltetrahydrofolate + H2O <=> 10-Formyltetrahydrofolate + H+ (R01655, EC 3.5.4.9). Catalysed by methylenetetrahydrofolate dehydrogenase (NADP+) / methenyltetrahydrofolate cyclohydrolase: folD (TBK1r_60970).
* 5,10-Methenyltetrahydrofolate => 5,10-Methylenetetrahydrofolate. 5,10-Methylenetetrahydrofolate + NADP+ <=> 5,10-Methenyltetrahydrofolate + NADPH (R01220, EC 1.5.1.5). Catalysed by methylenetetrahydrofolate dehydrogenase (NADP+) / methenyltetrahydrofolate cyclohydrolase: folD.
* 5,10-Methylenetetrahydrofolate => 5-Methyltetrahydrofolate. 5-Methyltetrahydrofolate + NAD+ <=> 5,10-Methylenetetrahydrofolate + NADH + H+ (R07168, EC 1.5.1.54). Catalysed by methylenetetrahydrofolate reductase (NADH): metF (TBK1r_29230).
* 3-Oxopropanoate => Acetyl-CoA. 3-Oxopropanoate + CoA + NAD+ <=> Acetyl-CoA + CO2 + NADH + H+ (R00705, EC 1.2.1.18, 1.2.1.27). Catalysed by malonate-semialdehyde dehydrogenase (acetylating) / methylmalonate-semialdehyde dehydrogenase: mmsA (TBK1r_72290).
* 3-Oxopropanoate => Acetyl-CoA. 3-Oxopropanoate + CoA + NADP+ <=> Acetyl-CoA + CO2 + NADPH + H+ (R00706, EC 1.2.1.18). Catalysed by malonate-semialdehyde dehydrogenase (acetylating) / methylmalonate-semialdehyde dehydrogenase: mmsA.
* D-Ribulose 5-phosphate + Formaldehyde <=> D-arabino-Hex-3-ulose 6-phosphate (R05338, EC 4.1.2.43). Catalysed by 3-hexulose-6-phosphate synthase: hxlA (TBK1r_78660).
* Oxaloacetate => Phosphoenolpyruvate. ATP + Oxaloacetate <=> ADP + Phosphoenolpyruvate + CO2 (R00341, EC 4.1.1.49). Catalysed by phosphoenolpyruvate carboxykinase (ATP): pckA (TBK1r_74740).
* D-Ribose 5-phosphate <=> 5-Phospho-alpha-D-ribose 1-diphosphate. ATP + D-Ribose 5-phosphate <=> AMP + 5-Phospho-alpha-D-ribose 1-diphosphate (R01049, EC 2.7.6.1). Catalysed by ribose-phosphate pyrophosphokinase: prs (TBK1r_29110).
* 2-Oxoglutarate <=> L-Glutamate. L-Glutamate + NADP+ + H2O <=> 2-Oxoglutarate + Ammonia + NADPH + H+ (R00248, EC 1.4.1.3). Catalysed by glutamate dehydrogenase (NAD(P)+): gdhA_1 (TBK1r_00980), gdhA_3 (TBK1r_38310), gdhA_4 (TBK1r_54600).
* (Z)-But-2-ene-1,2,3-tricarboxylate <=> (2S,3R)-3-Hydroxybutane-1,2,3-tricarboxylate. (2S,3R)-3-Hydroxybutane-1,2,3-tricarboxylate <=> (Z)-But-2-ene-1,2,3-tricarboxylate + H2O (R04425, EC 4.2.1.99). Catalysed by aconitate hydratase A / 2-methylisocitrate dehydratase: acn.
* 2-Oxoglutarate => Succinyl-CoA. 2-Oxoglutarate + CoA + NAD+ <=> Succinyl-CoA + CO2 + NADH + H+ (R08549, EC 1.2.1.105). Catalysed by 2-oxoglutarate dehydrogenase E1 component: sucA; dihydrolipoyl dehydrogenase: lpdA, lpd; 2-oxoglutarate dehydrogenase E2 component (dihydrolipoamide succinyltransferase): sucB.
* alpha-D-Glucose 6-phosphate <=> beta-D-Fructose 6-phosphate (R02740, EC 5.3.1.9). Catalysed by glucose-6-phosphate isomerase: pgi_2.
* L-Serine => Ammonia + Pyruvate. L-Serine <=> Pyruvate + Ammonia (R00220, EC 4.3.1.17, 4.3.1.19). Catalysed by L-serine dehydratase: sdaA (TBK1r_03600); threonine dehydratase: ilvA (TBK1r_52290).
* Formylmethanofuran => Formate. Formylmethanofuran + H2O <=> Formate + Methanofuran (R08060, EC 1.2.7.12). Catalysed by formylmethanofuran dehydrogenase subunit A: fhcA; formylmethanofuran dehydrogenase subunit C: fhcC.
* Formaldehyde => 5,10-Methylenetetrahydromethanopterin. 5,6,7,8-Tetrahydromethanopterin + Formaldehyde <=> 5,10-Methylenetetrahydromethanopterin + H2O (R08058, EC 4.2.1.147). Catalysed by 5,6,7,8-tetrahydromethanopterin hydro-lyase: fae_1 (TBK1r_05280), fae_2 (TBK1r_36230).
* Links beta-D-Glucose and D-Glucono-1,5-lactone. beta-D-Glucose + NAD+ <=> D-Glucono-1,5-lactone + NADH + H+ (R01520, EC 1.1.1.47). Catalysed by glucose 1-dehydrogenase: ycdF_1 (TBK1r_31020).
* D-Glucono-1,5-lactone => D-Gluconic acid. D-Glucono-1,5-lactone + H2O <=> D-Gluconic acid (R01519, EC 3.1.1.17). Catalysed by gluconolactonase: gnl_1 (TBK1r_15470), gnl_2 (TBK1r_19720), gnl_4 (TBK1r_67240).
* Links beta-D-Glucose and D-Glucono-1,5-lactone. beta-D-Glucose + NADP+ <=> D-Glucono-1,5-lactone + NADPH + H+ (R01521, EC 1.1.1.47). Catalysed by glucose 1-dehydrogenase: ycdF_1.

Modules complete in this genome:
* Cysteine biosynthesis, serine => cysteine (M00021)
* Citrate cycle, first carbon oxidation, oxaloacetate => 2-oxoglutarate (M00010)
* Citrate cycle, second carbon oxidation, 2-oxoglutarate => oxaloacetate (M00011)
* Glycolysis, core module involving three-carbon compounds (M00002)
* Pentose phosphate pathway (Pentose phosphate cycle) (M00004)
* PRPP biosynthesis, ribose-5P => PRPP (M00005)
* Pentose phosphate pathway, oxidative phase, glucose-6P => ribulose-5P (M00006)
* Glycolysis (Embden-Meyerhof pathway), glucose => pyruvate (M00001)
* Pentose phosphate pathway, non-oxidative phase, fructose-6P => ribose-5P (M00007)
* Citrate cycle (TCA cycle, Krebs cycle) (M00009)
* Glycine cleavage system (M00621)
* Phosphate acetyltransferase-acetate kinase pathway, acetyl-CoA => acetate (M00579)
* Pyruvate oxidation, pyruvate => acetyl-CoA (M00307)
